One subsystem of Path2Models BMID000000141761, a genome-scale metabolic model of Sulfuricurvum kujiense (strain ATCC BAA-921 / DSM 16994 / JCM 11577 / YK-1): 4 reactions and 10 genes.
The model assigns no subsystems; reactions are grouped by the KEGG pathway of their KEGG reaction, so a group may be only a fragment of its pathway. Arrows are two-way because the pipeline did not curate directions.

- H2O + L-alanine zwitterion + NAD(+) <-> H(+) + NADH(2-) + NH4(+) + pyruvate in the intracellular. L-Alanine:NAD+ oxidoreductase (deaminating) (EC 1.4.1.1), encoded by Sulku_1314 or MetaCyc_GHTQ_1344_MONOMER. KEGG R00396.
- H2O + NAD(+) + L-glutamate <-> H(+) + NADH(2-) + NH4(+) + 2-oxoglutarate in the intracellular. L-glutamate:NAD+ oxidoreductase (deaminating) (EC 1.4.1.2, 1.4.1.3, 1.4.1.4), encoded by Sulku_1393 or Sulku_1126 or Sulku_1127 or Sulku_1483. KEGG R00243.
- CoA + acetyl phosphate(2-) <-> acetyl-CoA(4-) + phosphate in the intracellular. acetyl-CoA:phosphate acetyltransferase (EC 2.3.1.8), encoded by Sulku_1277 or MetaCyc_GHTQ_1307_MONOMER. KEGG R00230.
- acetyl phosphate(2-) + ADP <-> acetate + ATP in the intracellular. ATP:acetate phosphotransferase (EC 2.7.2.1, 2.7.2.15), encoded by Sulku_1276 or MetaCyc_GHTQ_1306_MONOMER. KEGG R00315.

Subsystem: Taurine and hypotaurine metabolism